Pathway: 2-Oxocarboxylic acid metabolism - Gemmata sp. SH-PL17
KEGG pathway ges01210
Organism: Gemmata sp. SH-PL17 (Prokaryotes > Bacteria > Planctomycetota > Gemmata)
The steps and any description are KEGG's general ones. This genome's genes are matched to them by orthology.
Class: Pathway map

Valine/isoleucine biosynthesis, pyruvate => valine / 2-oxobutanoate => isoleucine (module M00019, complete in this genome)
(1) Pyruvate => (S)-2-Acetolactate. (S)-2-Acetolactate + CO2 <=> 2 Pyruvate (R00226, EC 2.2.1.6). Catalysed by acetolactate synthase I/II/III large subunit: ilvG (VT84_02525), ilvB1 (VT84_32995); acetolactate synthase I/III small subunit: ilvH (VT84_02375).
(2) (S)-2-Acetolactate <=> 3-Hydroxy-3-methyl-2-oxobutanoic acid (R05071, EC 1.1.1.86). Catalysed by ketol-acid reductoisomerase: ilvC (VT84_19260).
(3) 3-Hydroxy-3-methyl-2-oxobutanoic acid => (R)-2,3-Dihydroxy-3-methylbutanoate. (R)-2,3-Dihydroxy-3-methylbutanoate + NADP+ <=> 3-Hydroxy-3-methyl-2-oxobutanoic acid + NADPH + H+ (R04440, EC 1.1.1.86). Catalysed by ketol-acid reductoisomerase: ilvC.
Alternative to steps 2-3: (S)-2-Acetolactate => (R)-2,3-Dihydroxy-3-methylbutanoate. (R)-2,3-Dihydroxy-3-methylbutanoate + NADP+ <=> (S)-2-Acetolactate + NADPH + H+ (R04439, EC 1.1.1.86). Catalysed by ketol-acid reductoisomerase: ilvC.
(4) (R)-2,3-Dihydroxy-3-methylbutanoate => 3-Methyl-2-oxobutanoic acid. (R)-2,3-Dihydroxy-3-methylbutanoate <=> 3-Methyl-2-oxobutanoic acid + H2O (R04441, EC 4.2.1.9). Catalysed by dihydroxy-acid dehydratase: ilvD_2 (VT84_17360).
(5) 3-Methyl-2-oxobutanoic acid <=> L-Valine. L-Valine + 2-Oxoglutarate <=> 3-Methyl-2-oxobutanoic acid + L-Glutamate (R01214, EC 2.6.1.42). Catalysed by branched-chain amino acid aminotransferase: dat (VT84_08260), ilvE (VT84_36610).
(6) New starting compound: 2-Oxobutanoate => (S)-2-Aceto-2-hydroxybutanoate. Pyruvate + 2-Oxobutanoate <=> (S)-2-Aceto-2-hydroxybutanoate + CO2 (R08648, EC 2.2.1.6). Catalysed by acetolactate synthase I/II/III large subunit: ilvG, ilvB1; acetolactate synthase I/III small subunit: ilvH.
(7) (S)-2-Aceto-2-hydroxybutanoate <=> (R)-3-Hydroxy-3-methyl-2-oxopentanoate (R05069, EC 1.1.1.86). Catalysed by ketol-acid reductoisomerase: ilvC.
(8) (R)-3-Hydroxy-3-methyl-2-oxopentanoate => (R)-2,3-Dihydroxy-3-methylpentanoate. (R)-2,3-Dihydroxy-3-methylpentanoate + NADP+ <=> (R)-3-Hydroxy-3-methyl-2-oxopentanoate + NADPH + H+ (R05068, EC 1.1.1.86). Catalysed by ketol-acid reductoisomerase: ilvC.
(9) (R)-2,3-Dihydroxy-3-methylpentanoate => (S)-3-Methyl-2-oxopentanoic acid. (R)-2,3-Dihydroxy-3-methylpentanoate <=> (S)-3-Methyl-2-oxopentanoic acid + H2O (R05070, EC 4.2.1.9). Catalysed by dihydroxy-acid dehydratase: ilvD_2.
(10) (S)-3-Methyl-2-oxopentanoic acid <=> L-Isoleucine. L-Isoleucine + 2-Oxoglutarate <=> (S)-3-Methyl-2-oxopentanoic acid + L-Glutamate (R02199, EC 2.6.1.42). Catalysed by branched-chain amino acid aminotransferase: dat, ilvE.

Citrate cycle, first carbon oxidation, oxaloacetate => 2-oxoglutarate (module M00010, complete in this genome)
(1) Oxaloacetate + Acetyl-CoA => Citrate. Citrate + CoA <=> Acetyl-CoA + H2O + Oxaloacetate (R00351, EC 2.3.3.1, 2.3.3.5). Catalysed by citrate synthase: gltA (VT84_21820); 2-methylcitrate synthase: gltA (VT84_21820), citZ (VT84_28055).
(2) Citrate => Isocitrate. Citrate <=> cis-Aconitate + H2O (R01325, EC 4.2.1.3). Catalysed by aconitate hydratase: acnA (VT84_27330). Then: Isocitrate <=> cis-Aconitate + H2O (R01900, EC 4.2.1.3). Catalysed by aconitate hydratase: acnA. Alternatively: Citrate <=> Isocitrate (R01324, EC 4.2.1.3). Catalysed by aconitate hydratase: acnA.
(3) Isocitrate => 2-Oxoglutarate. Isocitrate + NADP+ <=> Oxalosuccinate + NADPH + H+ (R01899, EC 1.1.1.42). Catalysed by isocitrate dehydrogenase: icd_1 (VT84_03920). Then: Oxalosuccinate <=> 2-Oxoglutarate + CO2 (R00268, EC 1.1.1.42). Catalysed by isocitrate dehydrogenase: icd_1. Alternatively: Isocitrate + NADP+ <=> 2-Oxoglutarate + CO2 + NADPH + H+ (R00267, EC 1.1.1.42). Catalysed by isocitrate dehydrogenase: icd_1. Alternatively: Isocitrate + NAD+ <=> 2-Oxoglutarate + CO2 + NADH + H+ (R00709, EC 1.1.1.41). Catalysed by isocitrate dehydrogenase (NAD+): icd_2 (VT84_27710), icd_3 (VT84_27740).

Ornithine biosynthesis, glutamate => ornithine (module M00028, complete in this genome)
(1) L-Glutamate => N-Acetyl-L-glutamate. Acetyl-CoA + L-Glutamate <=> CoA + N-Acetyl-L-glutamate (R00259, EC 2.3.1.1). Catalysed by glutamate N-acetyltransferase / amino-acid N-acetyltransferase: argJ (VT84_15165); amino-acid N-acetyltransferase: argA (VT84_02690); N-acetylglutamate synthase: ypeA (VT84_11015).
(2) N-Acetyl-L-glutamate => N-Acetyl-L-glutamate 5-phosphate. ATP + N-Acetyl-L-glutamate <=> ADP + N-Acetyl-L-glutamate 5-phosphate (R02649, EC 2.7.2.8). Catalysed by acetylglutamate kinase: argB (VT84_22890).
(3) N-Acetyl-L-glutamate 5-phosphate => N-Acetyl-L-glutamate 5-semialdehyde. N-Acetyl-L-glutamate 5-semialdehyde + Orthophosphate + NADP+ <=> N-Acetyl-L-glutamate 5-phosphate + NADPH + H+ (R03443, EC 1.2.1.38). Catalysed by N-acetyl-gamma-glutamyl-phosphate reductase: argC (VT84_27770).
(4) N-Acetyl-L-glutamate 5-semialdehyde => N-Acetylornithine. N-Acetylornithine + 2-Oxoglutarate <=> N-Acetyl-L-glutamate 5-semialdehyde + L-Glutamate (R02283, EC 2.6.1.11). Catalysed by acetylornithine/N-succinyldiaminopimelate aminotransferase: argD (VT84_22885).
(5) N-Acetylornithine => L-Ornithine. N-Acetylornithine + H2O <=> Acetate + L-Ornithine (R00669, EC 3.5.1.16). Catalysed by acetylornithine deacetylase: argE (VT84_35185). Alternatively: N-Acetylornithine + L-Glutamate <=> L-Ornithine + N-Acetyl-L-glutamate (R02282, EC 2.3.1.35). Catalysed by glutamate N-acetyltransferase / amino-acid N-acetyltransferase: argJ.

Leucine biosynthesis, 2-oxoisovalerate => 2-oxoisocaproate (module M00432, partly present)
(1) 3-Methyl-2-oxobutanoic acid + Acetyl-CoA => alpha-Isopropylmalate. alpha-Isopropylmalate + CoA <=> Acetyl-CoA + 3-Methyl-2-oxobutanoic acid + H2O (R01213, EC 2.3.3.13). Catalysed by 2-isopropylmalate synthase: leuA_1 (VT84_10945), leuA_2 (VT84_15460).
(2) alpha-Isopropylmalate => (2R,3S)-3-Isopropylmalate. alpha-Isopropylmalate <=> 2-Isopropylmaleate + H2O (R03968, EC 4.2.1.33). Catalysed by 3-isopropylmalate/(R)-2-methylmalate dehydratase large subunit: dmdA (VT84_02355); 3-isopropylmalate/(R)-2-methylmalate dehydratase small subunit: dmdB (VT84_38730). Then: (2R,3S)-3-Isopropylmalate <=> 2-Isopropylmaleate + H2O (R04001, EC 4.2.1.33). Catalysed by 3-isopropylmalate/(R)-2-methylmalate dehydratase large subunit: dmdA; 3-isopropylmalate/(R)-2-methylmalate dehydratase small subunit: dmdB.
(3) (2R,3S)-3-Isopropylmalate => 4-Methyl-2-oxopentanoate. Reaction R04426 then R01652. No gene is listed for this step.

Further reactions
(R)-2-Methylmalate => 2-Methylmaleate. (R)-2-Methylmalate <=> 2-Methylmaleate + H2O (R03896, EC 4.2.1.35). Catalysed by 3-isopropylmalate/(R)-2-methylmalate dehydratase large subunit: dmdA; 3-isopropylmalate/(R)-2-methylmalate dehydratase small subunit: dmdB.
2-Methylmaleate => D-erythro-3-Methylmalate. 2-Methylmaleate + H2O <=> D-erythro-3-Methylmalate (R03898, EC 4.2.1.35). Catalysed by 3-isopropylmalate/(R)-2-methylmalate dehydratase large subunit: dmdA; 3-isopropylmalate/(R)-2-methylmalate dehydratase small subunit: dmdB.
L-Aspartate => 4-Phospho-L-aspartate. ATP + L-Aspartate <=> ADP + 4-Phospho-L-aspartate (R00480, EC 2.7.2.4). Catalysed by aspartate kinase: lysC (VT84_19845).
4-Phospho-L-aspartate => L-Aspartate 4-semialdehyde. L-Aspartate 4-semialdehyde + Orthophosphate + NADP+ <=> 4-Phospho-L-aspartate + NADPH + H+ (R02291, EC 1.2.1.11). Catalysed by aspartate-semialdehyde dehydrogenase: asd2 (VT84_32245).
Links 2-Oxoglutarate + L-Phenylalanine and L-Glutamate + Phenylpyruvate. L-Phenylalanine + 2-Oxoglutarate <=> Phenylpyruvate + L-Glutamate (R00694, EC 2.6.1.1). Catalysed by aspartate aminotransferase: VT84_18490, aspC (VT84_29960), patA_2 (VT84_38270).
Links 2-Oxoglutarate + L-Tyrosine and L-Glutamate + 3-(4-Hydroxyphenyl)pyruvate. L-Tyrosine + 2-Oxoglutarate <=> 3-(4-Hydroxyphenyl)pyruvate + L-Glutamate (R00734, EC 2.6.1.1). Catalysed by aspartate aminotransferase: VT84_18490, aspC, patA_2.
2-Oxoglutarate => Succinyl-CoA. 2 Reduced ferredoxin + Succinyl-CoA + CO2 + 2 H+ <=> 2 Oxidized ferredoxin + 2-Oxoglutarate + CoA (R01197, EC 1.2.7.11, 1.2.7.3). Catalysed by 2-oxoglutarate/2-oxoacid ferredoxin oxidoreductase subunit alpha: korA (VT84_36375); 2-oxoglutarate/2-oxoacid ferredoxin oxidoreductase subunit beta: korB (VT84_36380).
2-Oxoglutarate => Succinyl-CoA. 2-Oxoglutarate + CoA + NAD+ <=> Succinyl-CoA + CO2 + NADH + H+ (R08549, EC 1.2.1.105). Catalysed by 2-oxoglutarate dehydrogenase E1 component: kgd (VT84_00920); dihydrolipoyl dehydrogenase: lpdG (VT84_00930), lpdA (VT84_29270); 2-oxoglutarate dehydrogenase E2 component (dihydrolipoamide succinyltransferase): sucB (VT84_00925).
2-Oxoadipate => Glutaryl-CoA. 2-Oxoadipate + CoA + NAD+ <=> Glutaryl-CoA + CO2 + NADH + H+ (R01933, EC 1.2.1.-). Catalysed by dihydrolipoyl dehydrogenase: lpdG, lpdA; 2-oxoglutarate dehydrogenase E2 component (dihydrolipoamide succinyltransferase): sucB.
2-Oxoadipate <=> L-2-Aminoadipate. L-2-Aminoadipate + 2-Oxoglutarate <=> 2-Oxoadipate + L-Glutamate (R01939, EC 2.6.1.39). Catalysed by 2-aminoadipate transaminase: lysN (VT84_34985).
Pyruvate => Acetyl-CoA. Pyruvate + CoA + NAD+ <=> Acetyl-CoA + CO2 + NADH + H+ (R00209, EC 1.2.1.104). Catalysed by pyruvate dehydrogenase E1 component: aceE (VT84_22345); dihydrolipoyl dehydrogenase: lpdG, lpdA; pyruvate dehydrogenase E2 component (dihydrolipoyllysine-residue acetyltransferase): odhB (VT84_03180), aceF (VT84_22340).
Pyruvate => Acetyl-CoA. 2 Reduced ferredoxin + Acetyl-CoA + CO2 + 2 H+ <=> 2 Oxidized ferredoxin + Pyruvate + CoA (R01196, EC 1.2.7.11). Catalysed by 2-oxoglutarate/2-oxoacid ferredoxin oxidoreductase subunit alpha: korA; 2-oxoglutarate/2-oxoacid ferredoxin oxidoreductase subunit beta: korB.
3-Methyl-2-oxobutanoic acid => 2-Methylpropanoyl-CoA. 3-Methyl-2-oxobutanoic acid + CoA + NAD+ <=> 2-Methylpropanoyl-CoA + CO2 + NADH + H+ (R01210, EC 1.2.1.25). Catalysed by 2-oxoisovalerate dehydrogenase E1 component subunit alpha: bfmBAA (VT84_03820); 2-oxoisovalerate dehydrogenase E1 component subunit beta: bfmBAB (VT84_03815); dihydrolipoyl dehydrogenase: lpdG, lpdA; 2-oxoisovalerate dehydrogenase E2 component (dihydrolipoyl transacylase): bkdB (VT84_03810); 2-oxoisovalerate dehydrogenase E1 component: acoA_1 (VT84_03185).
2-Oxobutanoate <=> (S)-2-Aminobutanoate. (S)-2-Aminobutanoate + 2-Oxoglutarate <=> 2-Oxobutanoate + L-Glutamate (R10991, EC 2.6.1.42). Catalysed by branched-chain amino acid aminotransferase: dat, ilvE.
(S)-3-Methyl-2-oxopentanoic acid => (S)-2-Methylbutanoyl-CoA. (S)-3-Methyl-2-oxopentanoic acid + CoA + NAD+ <=> (S)-2-Methylbutanoyl-CoA + CO2 + NADH + H+ (R03171, EC 1.2.1.25). Catalysed by 2-oxoisovalerate dehydrogenase E1 component subunit alpha: bfmBAA; 2-oxoisovalerate dehydrogenase E1 component subunit beta: bfmBAB; dihydrolipoyl dehydrogenase: lpdG, lpdA; 2-oxoisovalerate dehydrogenase E2 component (dihydrolipoyl transacylase): bkdB; 2-oxoisovalerate dehydrogenase E1 component: acoA_1.
Oxaloacetate <=> L-Aspartate. L-Aspartate + 2-Oxoglutarate <=> Oxaloacetate + L-Glutamate (R00355, EC 2.6.1.1). Catalysed by aspartate aminotransferase: VT84_18490, aspC, patA_2.
alpha-Isopropylmalate => (2R,3S)-3-Isopropylmalate. (2R,3S)-3-Isopropylmalate <=> alpha-Isopropylmalate (R10170, EC 4.2.1.33). Catalysed by 3-isopropylmalate/(R)-2-methylmalate dehydratase large subunit: dmdA; 3-isopropylmalate/(R)-2-methylmalate dehydratase small subunit: dmdB.
4-Methyl-2-oxopentanoate <=> L-Leucine. L-Leucine + 2-Oxoglutarate <=> 4-Methyl-2-oxopentanoate + L-Glutamate (R01090, EC 2.6.1.42). Catalysed by branched-chain amino acid aminotransferase: dat, ilvE.
4-Methyl-2-oxopentanoate => 3-Methylbutanoyl-CoA. 4-Methyl-2-oxopentanoate + CoA + NAD+ <=> 3-Methylbutanoyl-CoA + CO2 + NADH + H+ (R01651, EC 1.2.1.25). Catalysed by 2-oxoisovalerate dehydrogenase E1 component subunit alpha: bfmBAA; 2-oxoisovalerate dehydrogenase E1 component subunit beta: bfmBAB; dihydrolipoyl dehydrogenase: lpdG, lpdA; 2-oxoisovalerate dehydrogenase E2 component (dihydrolipoyl transacylase): bkdB; 2-oxoisovalerate dehydrogenase E1 component: acoA_1.
L-Alanine <=> Pyruvate. L-Alanine + Glyoxylate <=> Pyruvate + Glycine (R00369, EC 2.6.1.44, 2.6.1.-). Catalysed by alanine-glyoxylate transaminase / serine-glyoxylate transaminase / serine-pyruvate transaminase: pucG (VT84_16000); 2-aminoadipate transaminase: lysN.
2-(2'-Methylthio)ethylmalic acid <=> 3-(2'-Methylthio)ethylmalic acid (R08620, EC 4.2.1.170). Catalysed by 3-isopropylmalate/(R)-2-methylmalate dehydratase large subunit: dmdA.
Links 2-Oxo-5-methylthiopentanoic acid and Homomethionine. 2-Oxo-5-methylthiopentanoic acid + L-Amino acid <=> Homomethionine + 2-Oxo acid (R08622, EC 2.6.1.-). Catalysed by branched-chain amino acid aminotransferase: dat, ilvE.
2-(3'-Methylthio)propylmalic acid <=> 3-(3'-Methylthio)propylmalic acid (R08624, EC 4.2.1.170). Catalysed by 3-isopropylmalate/(R)-2-methylmalate dehydratase large subunit: dmdA.
Links 2-Oxo-6-methylthiohexanoic acid and Dihomomethionine. 2-Oxo-6-methylthiohexanoic acid + L-Amino acid <=> Dihomomethionine + 2-Oxo acid (R08626, EC 2.6.1.-). Catalysed by branched-chain amino acid aminotransferase: dat, ilvE.
2-(4'-Methylthio)butylmalic acid <=> 3-(4'-Methylthio)butylmalic acid (R08628, EC 4.2.1.170). Catalysed by 3-isopropylmalate/(R)-2-methylmalate dehydratase large subunit: dmdA.
2-(5'-Methylthio)pentylmalic acid <=> 3-(5'-Methylthio)pentylmalic acid (R08634, EC 4.2.1.170). Catalysed by 3-isopropylmalate/(R)-2-methylmalate dehydratase large subunit: dmdA.
2-(6'-Methylthio)hexylmalic acid <=> 3-(6'-Methylthio)hexylmalic acid (R08641, EC 4.2.1.170). Catalysed by 3-isopropylmalate/(R)-2-methylmalate dehydratase large subunit: dmdA.
2-(7'-Methylthio)heptylmalic acid <=> 3-(7'-Methylthio)heptylmalic acid (R08645, EC 4.2.1.170). Catalysed by 3-isopropylmalate/(R)-2-methylmalate dehydratase large subunit: dmdA.

Modules complete in this genome
Valine/isoleucine biosynthesis, pyruvate => valine / 2-oxobutanoate => isoleucine (M00019)
Ornithine biosynthesis, glutamate => ornithine (M00028)
Citrate cycle, first carbon oxidation, oxaloacetate => 2-oxoglutarate (M00010)
Citrate cycle, second carbon oxidation, 2-oxoglutarate => oxaloacetate (M00011)
Pyruvate oxidation, pyruvate => acetyl-CoA (M00307)
